EMBL GEMs Megasphaera genomosp type 1 str 28L: Transport
Organism: Megasphaera genomosp type 1 str 28L
53 reactions and 47 genes.
The model file names no subsystems; reactions are grouped by the subsystem or pathway that their identifiers have in BiGG, VMH, KEGG or MetaCyc, so a group may be only a fragment of its pathway.

1. 2 Phosphoglycolate transport inout via proton symport
   H+ [extracellular space] + 2-Phosphoglycolate [extracellular space] ⇌ 2-Phosphoglycolate [cytosol] + H+ [cytosol]

2. L-arabinose transport via proton symport
   L-Arabinose [extracellular space] + H+ [extracellular space] ⇌ L-Arabinose [cytosol] + H+ [cytosol]

3. L aspartate reversible transport via proton symport
   L-Aspartate [extracellular space] + H+ [extracellular space] ⇌ L-Aspartate [cytosol] + H+ [cytosol]
   Genes: WP_007391068.1

4. Cadmium transport out via ABC system, EC 3.6.3.46
   ATP [cytosol] + Cadmium [cytosol] + H2O [cytosol] → ADP [cytosol] + H+ [cytosol] + Phosphate [cytosol] + Cadmium [extracellular space]
   Genes: WP_007391304.1 or WP_009369738.1

5. Citrulline reversible transport via proton symport
   H+ [extracellular space] + L-Citrulline [extracellular space] ⇌ L-Citrulline [cytosol] + H+ [cytosol]

6. Citrate transport in via Mn complex
   Citrate [extracellular space] + H+ [extracellular space] + Mn2+ [extracellular space] → Citrate [cytosol] + H+ [cytosol] + Mn2+ [cytosol]

7. Cobalt transport via ABC system
   ATP [cytosol] + H2O [cytosol] + Co2+ [extracellular space] → ADP [cytosol] + Co2+ [cytosol] + H+ [cytosol] + Phosphate [cytosol]
   Genes: (WP_000569069.1 and WP_007390331.1) or (WP_007391278.1 and WP_007391289.1 and WP_009369793.1)

8. Cytosine transport in via proton symport
   Cytosine [extracellular space] + H+ [extracellular space] → Cytosine [cytosol] + H+ [cytosol]
   Genes: WP_007390636.1

9. Copper export via ATPase, EC 3.6.3.4
   ATP [cytosol] + Cu2+ [cytosol] + H2O [cytosol] → ADP [cytosol] + H+ [cytosol] + Phosphate [cytosol] + Cu2+ [extracellular space]
   Genes: WP_009369573.1

10. Cys Gly transport in via symport
   Cys-Gly [extracellular space] + H+ [extracellular space] → Cys-Gly [cytosol] + H+ [cytosol]

11. D-alanine transport via proton symport
   D-Alanine [extracellular space] + H+ [extracellular space] ⇌ D-Alanine [cytosol] + H+ [cytosol]
   Genes: WP_009369866.1 or WP_009381279.1 or WP_009381515.1

12. D-serine transport via proton symport
   H+ [extracellular space] + D-Serine [extracellular space] ⇌ H+ [cytosol] + D-Serine [cytosol]
   Genes: WP_009381279.1 or WP_009381515.1

13. Iron (II) transport via ABC system
   ATP [cytosol] + H2O [cytosol] + Fe2+ [extracellular space] → ADP [cytosol] + Fe2+ [cytosol] + H+ [cytosol] + Phosphate [cytosol]
   Genes: WP_009381430.1 or (WP_009369467.1 and WP_009369468.1)

14. Iron  III  dicitrate transport via ABC system
   ATP [cytosol] + H2O [cytosol] + 2 Citrate [extracellular space] + Fe3+ [extracellular space] → ADP [cytosol] + 2 Citrate [cytosol] + Fe3+ [cytosol] + H+ [cytosol] + Phosphate [cytosol]
   Genes: WP_009369903.1

15. Fructose transport via ATP transporter
   ATP [cytosol] + H2O [cytosol] + D-Fructose [extracellular space] → ADP [cytosol] + D-Fructose [cytosol] + H+ [cytosol] + Phosphate [cytosol]

16. Fumarate reversible transport via symport
   Fumarate [extracellular space] + H+ [extracellular space] ⇌ Fumarate [cytosol] + H+ [cytosol]
   Genes: WP_007391068.1

17. D galactose transport in via proton symport
   D-Galactose [extracellular space] + H+ [extracellular space] → D-Galactose [cytosol] + H+ [cytosol]

18. Galactitol transport via PEP:Pyr PTS
   Phosphoenolpyruvate [cytosol] + Galactitol [extracellular space] → Galactitol 1-phosphate [cytosol] + Pyruvate [cytosol]

19. D gluconate transport via proton symport
   H+ [extracellular space] + D Gluconate [extracellular space] → H+ [cytosol] + D Gluconate [cytosol]

20. D-gluconate transport via proton symport, reversible
   D-Gluconate [extracellular space] + H+ [extracellular space] ⇌ D-Gluconate [cytosol] + H+ [cytosol]
   Genes: WP_009381292.1

21. L-glutamine transport via ABC system, EC 3.6.3.21
   ATP [cytosol] + H2O [cytosol] + L-Glutamine [extracellular space] → ADP [cytosol] + L-Glutamine [cytosol] + H+ [cytosol] + Phosphate [cytosol]
   Genes: WP_007390521.1 and WP_007390571.1 and WP_007390900.1

22. L-glutamate transport via ABC system, EC 3.6.3.21
   ATP [cytosol] + H2O [cytosol] + L-Glutamate [extracellular space] → ADP [cytosol] + L-Glutamate [cytosol] + H+ [cytosol] + Phosphate [cytosol]
   Genes: WP_007390521.1 and WP_007391626.1

23. L glutamate transport via proton symport  reversible
   L-Glutamate [extracellular space] + H+ [extracellular space] ⇌ L-Glutamate [cytosol] + H+ [cytosol]
   Genes: WP_007391068.1

24. Glucan transport via ATP transporter
   ATP [cytosol] + H2O [cytosol] + Beta-1,3/1,4-glucan (Barley, n=6, Glc beta1->3,4 Glc) [extracellular space] → ADP [cytosol] + H+ [cytosol] + Phosphate [cytosol] + Beta-1,3/1,4-glucan (Barley, n=6, Glc beta1->3,4 Glc) [cytosol]

25. Na+/glutamate symport
   L-Glutamate [extracellular space] + Sodium [extracellular space] → L-Glutamate [cytosol] + Sodium [cytosol]
   Genes: WP_007391068.1 or WP_009369627.1

26. Glycine betaine transport via proton symport, reversible
   Glycine betaine [extracellular space] + H+ [extracellular space] ⇌ Glycine betaine [cytosol] + H+ [cytosol]

27. Glycerol transport via uniport (facilitated diffusion)
   Glycerol [extracellular space] → Glycerol [cytosol]
   Genes: WP_007391104.1

28. Hexadecanoate transport via proton symport
   H+ [periplasm] + Hexadecanoate (n-C16:0) [periplasm] → H+ [cytosol] + Hexadecanoate (n-C16:0) [cytosol]

29. Ydroxyphenylacetate transport in via proton symporter
   H+ [extracellular space] + 4-Hydroxyphenylacetate [extracellular space] ⇌ H+ [cytosol] + 4-Hydroxyphenylacetate [cytosol]

30. Indoleacetaldehyde transport  extracellular
   Indole 3 acetaldehyde [cytosol] ⇌ Indole 3 acetaldehyde [extracellular space]

31. L isoleucine reversible transport via proton symport
   H+ [extracellular space] + L-Isoleucine [extracellular space] ⇌ H+ [cytosol] + L-Isoleucine [cytosol]
   Genes: WP_007391826.1

32. L leucine reversible transport via proton symport
   H+ [extracellular space] + L-Leucine [extracellular space] ⇌ H+ [cytosol] + L-Leucine [cytosol]
   Genes: WP_007391826.1

33. L malate reversible transport via proton symport
   H+ [extracellular space] + L-Malate [extracellular space] ⇌ H+ [cytosol] + L-Malate [cytosol]
   Genes: WP_007391068.1

34. Malate transport via diffusion (periplasm to cytosol)
   H+ [periplasm] + L-Malate [periplasm] ⇌ H+ [cytosol] + L-Malate [cytosol]

35. Na+/malate symporter
   L-Malate [extracellular space] + Sodium [extracellular space] → L-Malate [periplasm] + Sodium [periplasm]
   Genes: WP_009369473.1

36. L-methionine transport via ABC system
   ATP [cytosol] + H2O [cytosol] + L-Methionine [extracellular space] → ADP [cytosol] + H+ [cytosol] + L-Methionine [cytosol] + Phosphate [cytosol]
   Genes: WP_007390903.1 and WP_007390939.1 and WP_007391709.1

37. Magnesium transport via ABC system, EC 3.6.3.2
   ATP [cytosol] + H2O [cytosol] + Magnesium [extracellular space] → ADP [cytosol] + H+ [cytosol] + Magnesium [cytosol] + Phosphate [cytosol]
   Genes: WP_007391841.1

38. Nitrite transport in via proton symport, reversible
   H+ [extracellular space] + Nitrite [extracellular space] ⇌ H+ [cytosol] + Nitrite [cytosol]

39. Octadecanoate transport via proton symport
   H+ [periplasm] + Octadecanoate (n-C18:0) [periplasm] → H+ [cytosol] + Octadecanoate (n-C18:0) [cytosol]

40. Octadecenoate transport via proton symport
   H+ [periplasm] + Octadecenoate (n-C18:1) [periplasm] → H+ [cytosol] + Octadecenoate (n-C18:1) [cytosol]

41. PACt2r
   H+ [extracellular space] + Phenylacetic acid [extracellular space] ⇌ H+ [cytosol] + Phenylacetic acid [cytosol]

42. Pdima translocase
   Phthiocerol dimycocerosate A (Mtb) [cytosol] → Phthiocerol dimycocerosate A (Mtb) [extracellular space]

43. Phosphate transport via ABC system, EC 3.6.3.27
   ATP [cytosol] + H2O [cytosol] + Phosphate [extracellular space] → ADP [cytosol] + H+ [cytosol] + 2 Phosphate [cytosol]
   Genes: WP_009369761.1 or (WP_009369758.1 and WP_009369759.1 and WP_009369760.1 and WP_009369761.1)

44. Riboflavin transport in via proton symport
   H+ [extracellular space] + Riboflavin [extracellular space] → H+ [cytosol] + Riboflavin [cytosol]
   Genes: WP_009369865.1

45. Ferredoxin:NAD oxidoreductase ( 2 protons traslocation)
   3 H+ [cytosol] + NAD+ [cytosol] + Ferredoxin (reduced form 4:2) [cytosol] → NADH [cytosol] + 2 H+ [extracellular space] + Ferredoxin (oxidized form 4:2) [cytosol]
   Genes: WP_007390349.1 and WP_007390411.1 and WP_007390416.1 and WP_007390417.1 and WP_009369448.1 and WP_009369449.1

46. L serine reversible transport via proton symport
   H+ [extracellular space] + L-Serine [extracellular space] ⇌ H+ [cytosol] + L-Serine [cytosol]
   Genes: WP_009369596.1 or WP_009381515.1

47. Sulfate transport in via proton symport
   H+ [extracellular space] + Sulfate [extracellular space] → H+ [cytosol] + Sulfate [cytosol]
   Genes: WP_009369969.1

48. Sulfur diffusion
   Sulfur [extracellular space] ⇌ Sulfur [cytosol]
   Genes: none (spontaneous)

49. Tartrate/succinate antiporter
   Succinate [cytosol] + L-tartrate [extracellular space] ⇌ L-tartrate [cytosol] + Succinate [extracellular space]
   Genes: WP_009369473.1

50. Tetradecanoate transport via proton symport
   H+ [periplasm] + Tetradecanoate (n-C14:0) [periplasm] → H+ [cytosol] + Tetradecanoate (n-C14:0) [cytosol]

51. Uracil transport in via proton symport
   H+ [extracellular space] + Uracil [extracellular space] → H+ [cytosol] + Uracil [cytosol]
   Genes: WP_007390796.1

52. L valine reversible transport via proton symport
   H+ [extracellular space] + L-Valine [extracellular space] ⇌ H+ [cytosol] + L-Valine [cytosol]
   Genes: WP_007391826.1

53. Zinc transport via ABC system, EC 3.6.3.5
   ATP [cytosol] + H2O [cytosol] + Zinc [extracellular space] → ADP [cytosol] + H+ [cytosol] + Phosphate [cytosol] + Zinc [cytosol]
   Genes: WP_007391618.1 and WP_007391638.1 and WP_007391685.1